glutaryl-CoA degradation in an organism or community that the file does not name
Subsystem of ecoli_k12 (kshitijtandon/fisabio-gapseq-workshop), a genome-scale metabolic model of an organism or community that the file does not name. It holds 25 reactions and 9 genes.

1. Acetyl-CoA:acetyl-CoA C-acetyltransferase (rxn00178_c0), EC 2.3.1.16, 2.3.1.9
   2 Acetyl-CoA <=> CoA + Acetoacetyl-CoA  (cytosol)
   Genes: NP_415915.1 or NP_416728.1 or NP_416844.1 or NP_417321.2 or YP_026272.1

2. (S)-3-Hydroxybutanoyl-CoA:NAD+ oxidoreductase (rxn01451_c0), EC 1.1.1.35
   NAD + (S)-3-Hydroxybutyryl-CoA <=> H+ + NADH + Acetoacetyl-CoA  (cytosol)
   Genes: NP_415913.1 and (NP_416843.1 or NP_418288.1)

3. butanoyl-CoA:acetyl-CoA C-butanoyltransferase (rxn00874_c0), EC 2.3.1.16, 2.3.1.9
   Acetyl-CoA + Butyryl-CoA <=> CoA + 3-Oxohexanoyl-CoA  (cytosol)
   Genes: NP_415915.1 or NP_416728.1 or NP_416844.1 or NP_417321.2 or YP_026272.1

4. (S)-Hydroxyhexanoyl-CoA:NAD+ oxidoreductase (rxn03249_c0), EC 1.1.1.35
   NAD + (S)-Hydroxyhexanoyl-CoA <=> H+ + NADH + 3-Oxohexanoyl-CoA  (cytosol)
   Genes: NP_415913.1 and (NP_416843.1 or NP_418288.1)

5. Glutaryl-CoA:(acceptor) 2,3-oxidoreductase (decarboxylating) (rxn01802_c0), EC 1.3.8.6
   H+ + FAD + Glutaryl-CoA => CO2 + Crotonyl-CoA + FADH2  (cytosol)
   Genes: NP_416216.5

6. (S)-3-Hydroxybutanoyl-CoA hydro-lyase (rxn02167_c0), EC 4.2.1.55
   (S)-3-Hydroxybutyryl-CoA <=> H2O + Crotonyl-CoA  (cytosol)

7. (3R)-3-Hydroxybutanoyl-CoA hydro-lyase (rxn02168_c0), EC 4.2.1.55
   (R)-3-Hydroxybutanoyl-CoA <=> H2O + Crotonyl-CoA  (cytosol)

8. rxn03874 (rxn03874_c0), EC 4.2.1.55
   H2O + H+ + Crotonyl-CoA <=> 3-Hydroxybutanoyl-CoA  (cytosol)

9. (S)-3-Hydroxyhexadecanoyl-CoA:NAD+ oxidoreductase (rxn03239_c0), EC 1.1.1.35
   NAD + (S)-3-Hydroxyhexadecanoyl-CoA <=> H+ + NADH + 3-Oxopalmitoyl-CoA  (cytosol)
   Genes: NP_415913.1 and (NP_416843.1 or NP_418288.1)

10. (S)-3-Hydroxydodecanoyl-CoA:NAD+ oxidoreductase (rxn03242_c0), EC 1.1.1.35
   NAD + (S)-3-Hydroxydodecanoyl-CoA <=> H+ + NADH + 3-Oxododecanoyl-CoA  (cytosol)
   Genes: NP_415913.1 and (NP_416843.1 or NP_418288.1)

11. (S)-Hydroxydecanoyl-CoA:NAD+ oxidoreductase (rxn03244_c0), EC 1.1.1.35
   NAD + (S)-Hydroxydecanoyl-CoA <=> H+ + NADH + 3-Oxodecanoyl-CoA  (cytosol)
   Genes: NP_415913.1 and (NP_416843.1 or NP_418288.1)

12. (S)-Hydroxyoctanoyl-CoA:NAD+ oxidoreductase (rxn03246_c0), EC 1.1.1.35
   NAD + (S)-Hydroxyoctanoyl-CoA <=> H+ + NADH + 3-Oxooctanoyl-CoA  (cytosol)
   Genes: NP_415913.1 and (NP_416843.1 or NP_418288.1)

13. 3alpha,7alpha,24-trihydroxy-5beta-cholestanoyl-CoA:NAD+ oxidoreductase (rxn03287_c0), EC 1.1.1.35
   NAD + 3alpha,7alpha,24-Trihydroxy-5beta-cholestanoyl-CoA <=> H+ + NADH + 3alpha,7alpha-Dihydroxy-5beta-24-oxocholestanoyl-CoA  (cytosol)
   Genes: NP_415913.1 and (NP_416843.1 or NP_418288.1)

14. 3alpha,7alpha,12alpha,24-tetrahydroxy-5beta-cholestanoyl-CoA:NAD+ oxidoreductase (rxn03289_c0), EC 1.1.1.35
   NAD + 3alpha,7alpha,12alpha,24-Tetrahydroxy-5beta-cholestanoyl-CoA <=> H+ + NADH + 3alpha,7alpha,12alpha-Trihydroxy-5beta-24-oxocholestanoyl-CoA  (cytosol)
   Genes: NP_415913.1 and (NP_416843.1 or NP_418288.1)

15. 3alpha,7alpha,12alpha,24-tetrahydroxy-5beta-cholestanoyl-CoA:NAD+ oxidoreductase (rxn15495_c0), EC 1.1.1.35
   NAD + (24R,25R)-3alpha,7alpha,12alpha,24-Tetrahydroxy-5beta-cholestan-26- oyl-CoA <=> H+ + NADH + 3alpha,7alpha,12alpha-Trihydroxy-5beta-24-oxocholestanoyl-CoA  (cytosol)
   Genes: NP_415913.1 and (NP_416843.1 or NP_418288.1)

16. (3S)-3-Hydroxyacyl-CoA:NAD+ oxidoreductase (rxn03860_c0), EC 1.1.1.35
   NAD + (Hydroxymethylphenyl)succinyl-CoA <=> H+ + NADH + Benzoylsuccinyl-CoA  (cytosol)
   Genes: NP_415913.1 and (NP_416843.1 or NP_418288.1)

17. (S)-3-hydroxyacyl-CoA:NAD+ oxidoreductase (rxn04750_c0), EC 1.1.1.35
   H+ + NADH + 3-Oxoadipyl-CoA => NAD + (3S)-3-Hydroxyadipyl-CoA  (cytosol)
   Genes: NP_415913.1 and (NP_416843.1 or NP_418288.1)

18. (3S)-3-Hydroxyacyl-CoA:NAD+ oxidoreductase (rxn06037_c0), EC 1.1.1.35
   NAD + (S)-3-Hydroxyacyl-CoA <=> H+ + NADH + 3-Oxoacyl-CoA  (cytosol)
   Genes: NP_415913.1 and (NP_416843.1 or NP_418288.1)

19. (S)-3-Hydroxytetradecanoyl-CoA:NAD+ oxidoreductase (rxn06777_c0), EC 1.1.1.35
   H+ + NADH + 3-Oxotetradecanoyl-CoA => NAD + (S)-3-Hydroxytetradecanoyl-CoA  (cytosol)
   Genes: NP_415913.1 and (NP_416843.1 or NP_418288.1)

20. rxn07680 (rxn07680_c0), EC 1.1.1.35
   NAD + 3-Hydroxy-OPC8-CoA <=> H+ + NADH + 3-Oxo-OPC8-CoA  (cytosol)
   Genes: NP_415913.1 and (NP_416843.1 or NP_418288.1)

21. rxn07684 (rxn07684_c0), EC 1.1.1.35
   NAD + 3-Hydroxy-OPC6-CoA <=> H+ + NADH + 3-Oxo-OPC6-CoA  (cytosol)
   Genes: NP_415913.1 and (NP_416843.1 or NP_418288.1)

22. rxn07688 (rxn07688_c0), EC 1.1.1.35
   NAD + 3-Hydroxy-OPC4-CoA <=> H+ + NADH + 3-Oxo-OPC4-CoA  (cytosol)
   Genes: NP_415913.1 and (NP_416843.1 or NP_418288.1)

23. 3-hydroxy-5-methylhex-4-enoyl-CoA:NAD+ oxidoreductase (rxn07883_c0), EC 1.1.1.35
   NAD + 3-Hydroxy-5-methylhex-4-enoyl-CoA <=> H+ + NADH + 5-Methyl-3-oxo-4-hexenoyl-CoA  (cytosol)
   Genes: NP_415913.1 and (NP_416843.1 or NP_418288.1)

24. 3-hydroxyacyl-CoA dehydrogenase (3-oxooctadecanoyl-CoA) (rxn08700_c0), EC 1.1.1.35
   NAD + (S)-3-Hydroxyoctadecanoyl-CoA => H+ + NADH + 3-Oxostearoyl-CoA  (cytosol)
   Genes: NP_415913.1 and (NP_416843.1 or NP_418288.1)

25. 3-Hydroxy-2-methylpropanoate:NAD+ oxidoreductase (rxn15510_c0), EC 1.1.1.35
   NAD + (2R)-3-hydroxy-2-methylpropanoate <=> H+ + NADH + (2S)-2-methyl-3-oxopropanoate  (cytosol)
   Genes: NP_415913.1 and (NP_416843.1 or NP_418288.1)

Genes: NP_415915.1, NP_416728.1, NP_416844.1, NP_417321.2, YP_026272.1, NP_415913.1, NP_416843.1, NP_418288.1, NP_416216.5